One subsystem of AGORA2 Enterococcus faecium UAA723, a genome-scale metabolic model of Enterococcus faecium UAA723, version 2.01: 12 reactions and 12 genes.

reaction | equation | compartment | EC | gene rule | PMID
D-Fructose 1-Phosphate D-Glyceraldehyde-3-Phosphate-Lyase | D-Fructose 1-phosphate <-> Dihydroxyacetone phosphate + D-Glyceraldehyde | cytosol | 4.1.2.13 | SKG_RS05315 or SKG_RS11475 or SKG_RS09095 | -
Rhamnulose-1-phosphate aldolase | L-Rhamnulose 1-phosphate <-> Dihydroxyacetone phosphate + (S)-lactaldehyde | cytosol | 4.1.2.19 | SKG_RS04630 | -
Hexokinase (D-Mannose:ATP) | ATP + D-Mannose -> ADP + H+ + D-Mannose 6-phosphate | cytosol | 2.7.1.1, 2.7.1.7 | - | -
Mannose-6-Phosphate Isomerase | D-Mannose 6-phosphate <-> D-Fructose 6-phosphate | cytosol | 5.3.1.8 | SKG_RS07530 | -
D-Fructose-6-phosphate D-erythrose-4-phosphate-lyase | D-Fructose 6-phosphate + phosphate -> Acetyl phosphate + D-Erythrose 4-phosphate + H2O | cytosol | 4.1.2.22 | SKG_RS12925 | -
mannitol-1-phosphate 5-dehydrogenase | D-Mannitol 1-phosphate + NAD+ <-> D-Fructose 6-phosphate + H+ + NADH | cytosol | 1.1.1.17 | SKG_RS07570 | -
sorbitol-6-phosphate dehydrogenase | NAD+ + D-Sorbitol 6-phosphate <-> D-Fructose 6-phosphate + H+ + NADH | cytosol | 1.1.1.140 | SKG_RS13770 | -
Phosphomannomutase | D-Mannose 1-phosphate <-> D-Mannose 6-phosphate | cytosol | 5.4.2.8 | SKG_RS08610 | -
Hexokinase (D-Fructose:ATP) | ATP + D-Fructose -> ADP + D-Fructose 6-phosphate + H+ | cytosol | 2.7.1.1, 2.7.1.4 | - | -
Alpha-galactosidase (EC 3.2.1.22) | H2O + mannotriose (beta-1,4) <-> D-Galactose + Melibiose | cytosol | 3.2.1.22 | SKG_RS13275 | -
L-rhamnose isomerase | L-Rhamnose <-> L-Rhamnulose | cytosol | 5.3.1.14 | SKG_RS04625 | -
rhamnulokinase | ATP + L-Rhamnulose -> ADP + H+ + L-Rhamnulose 1-phosphate | cytosol | 2.7.1.5 | SKG_RS04620 | -

Subsystem: Fructose and mannose metabolism